One subsystem of 2702.173 (emmamglass/bacterialvaginosis_interactions), a genome-scale metabolic model of Gardnerella vaginalis: 4 reactions and 3 genes.
The model file names no subsystems; reactions are grouped by the subsystem or pathway that their identifiers have in BiGG, VMH, KEGG or MetaCyc, so a group may be only a fragment of its pathway.
Gene identifiers with a prefix, such as lagg:B0E33_10030, appear to be sequence matches in KEGG and can belong to other species.

- Benzamide + H2O → NH3 + Benzoate in the cytosol. Acylamide aminohydrolase (EC 3.5.1.4), encoded by lagg:B0E33_10030.
- Nitrobenzol + NADPH + H+ ⇌ Nitrosobenzene + H2O + NADP in the cytosol. nitrosobenzene:NADP+ oxidoreductase (EC 1.7.1.-), encoded by ag:AAK26512.
- NADPH + H+ + Nitrosobenzene ⇌ N-Hydroxyarylamine + NADP in the cytosol. hydroxylaminobenzene:NADP+ oxidoreductase (EC 1.7.1.-), encoded by ag:AAK26512.
- Vanillin + H2O + NAD ⇌ Vanillate + NADH + 2 H+ in the cytosol. vanillin:NAD oxidoreductase (EC 1.2.1.67), encoded by phr:C6569_00880.

Genes: lagg:B0E33_10030, ag:AAK26512, phr:C6569_00880

Subsystem: Aminobenzoate degradation